One subsystem of NCI_H226 (SysBioChalmers/EnzymeConstrained_humanModels), a genome-scale metabolic model of Homo sapiens: 1781 reactions and 323 genes (part 1 of 9).

reaction | equation | compartment | EC | gene rule | PMID
HMR_7300 | (alpha-D-mannosyl)7-beta-D-mannosyl-diacetylchitobiosyl-L-asparagine, isoform B (protein) [endoplasmic reticulum] -> (alpha-D-mannosyl)7-beta-D-mannosyl-diacetylchitobiosyl-L-asparagine, isoform B (protein) [Golgi apparatus] | several | - | - | -
HMR_3481 | phytanoyl-CoA [cytosol] <-> phytanoyl-CoA [peroxisome] | several | - | SCP2 | -
HMR_3517 | 4(R),8-dimethyl-nonanoyl-CoA [cytosol] <-> 4(R),8-dimethyl-nonanoyl-CoA [peroxisome] | several | - | - | -
HMR_1619 | 3alpha,7alpha,12alpha-trihydroxy-5beta-cholestanate [cytosol] <-> 3alpha,7alpha,12alpha-trihydroxy-5beta-cholestanate [endoplasmic reticulum] | several | 6.2.1.7 | SLC27A5 | 12543708
Cholate Coenzyme A Ligase | 3alpha,7alpha,12alpha-trihydroxy-5beta-cholestanate [cytosol] <-> 3alpha,7alpha,12alpha-trihydroxy-5beta-cholestanate [mitochondria] | several | 6.2.1.7 | SLC27A5 | 12543708
HMR_1622 | 3alpha,7alpha,12alpha-trihydroxy-5beta-cholestanate [cytosol] + ATP [cytosol] + H2O [cytosol] -> 3alpha,7alpha,12alpha-trihydroxy-5beta-cholestanate [peroxisome] + ADP [cytosol] + Pi [cytosol] | several | - | ABCD3 | 17173541
7Alpha-Hydroxycholest-4-En-3-One 12Alpha-Hydroxylase | 25(R)THCA-CoA [cytosol] <-> 25(R)THCA-CoA [mitochondria] | several | 1.14.13.95 | CYP8B1 | 12543708
HMR_1656 | choloyl-CoA [cytosol] <-> choloyl-CoA [peroxisome] | several | - | - | 10884298, 6469982
Cholate Coenzyme A Ligase | cholate [peroxisome] -> cholate [cytosol] | several | 6.2.1.7 | SLC27A5 | 12543708
Cholate Coenzyme A Ligase | cholate [mitochondria] -> cholate [cytosol] | several | 6.2.1.7 | SLC27A5 | 12543708
HMR_1694 | 3alpha,7alpha-dihydroxy-5beta-cholestanate [cytosol] <-> 3alpha,7alpha-dihydroxy-5beta-cholestanate [mitochondria] | several | 2.3.1.176, 2.3.1.16 | ACAA1 or HADHB or MYO5B or ACAA2 | 12543708
HMR_1695 | 3alpha,7alpha-dihydroxy-5beta-cholestanate [cytosol] <-> 3alpha,7alpha-dihydroxy-5beta-cholestanate [endoplasmic reticulum] | several | - | - | 12543708
HMR_1696 | 3alpha,7alpha-dihydroxy-5beta-cholestanate [cytosol] + ATP [cytosol] + H2O [cytosol] -> 3alpha,7alpha-dihydroxy-5beta-cholestanate [peroxisome] + ADP [cytosol] + Pi [cytosol] | several | - | ABCD3 | 17173541
HMR_4271 | NADH [mitochondria] + NADP+ [mitochondria] + H+ [inner mitochondria] -> H+ [mitochondria] + NAD+ [mitochondria] + NADPH [mitochondria] | several | 1.6.1.1, 1.6.1.2 | NNT | 10216162, 12223207
HMR_0004 | 1-acylglycerol-chylomicron pool [extracellular] -> 1-acylglycerol-chylomicron pool [cytosol] | several | - | - | -
HMR_0006 | VLDL -> 10385 TAG-VLDL pool + VLDL remnant | extracellular | 3.1.1.34, 3.1.1.23 | MGLL or ABHD12 or SDC1 or HSPG2 or ABHD6 or GPIHBP1 | -
HMR_5241 | VLDL remnant [extracellular] -> VLDL remnant [lysosome] | several | - | LDLR | -
HMR_0009 | 1-acylglycerol-VLDL pool [extracellular] -> 1-acylglycerol-VLDL pool [cytosol] | several | - | - | -
HMR 0015 | NEFA blood pool in -> 0.0048 (10Z)-heptadecenoic acid + 0.0016 (11Z,14Z)-eicosadienoic acid + 0.0016 (11Z,14Z,17Z)-eicosatrienoic acid + 0.0001 (13Z)-eicosenoic acid + 0.0001 (13Z)-octadecenoic acid + 0.0001 (13Z,16Z)-docosadienoic acid + 0.0001 (4Z,7Z,10Z,13Z,16Z)-DPA + 0.0001 (6Z,9Z)-octadecadienoic acid + 0.0001 (6Z,9Z,12Z,15Z,18Z)-TPA + 0.0001 (6Z,9Z,12Z,15Z,18Z,21Z)-THA + 0.0001 (7Z)-octadecenoic acid + 0.0001 (7Z)-tetradecenoic acid + 0.0001 (9E)-tetradecenoic acid + 0.0001 (9Z,12Z,15Z,18Z)-TTA + 0.0001 (9Z,12Z,15Z,18Z,21Z)-TPA + 0.0001 10,13,16,19-docosatetraenoic acid + 0.0001 10,13,16-docosatriynoic acid + 0.0001 12,15,18,21-tetracosatetraenoic acid + 0.0001 13,16,19-docosatrienoic acid + 0.0001 7-palmitoleic acid + 0.0001 8,11-eicosadienoic acid + 0.0001 9-eicosenoic acid + 0.0001 9-heptadecylenic acid + 0.0017 adrenic acid + 0.0137 arachidonate + 0.0007 behenic acid + 0.0005 cerotic acid + 0.0001 cis-cetoleic acid + 0.0002 cis-erucic acid + 0.0001 cis-gondoic acid + 0.0001 cis-vaccenic acid + 0.0046 DHA + 0.0025 dihomo-gamma-linolenate + 0.0019 DPA + 0.0011 eicosanoate + 0.0001 elaidate + 0.002 EPA + 0.0048 gamma-linolenate + 0.0001 henicosanoic acid + 0.0034 lauric acid + 0.0012 lignocerate + 0.071 linoleate + 0.0005 linolenate + 0.0056 margaric acid + 0.0005 mead acid + 0.0283 myristic acid + 0.0003 nervonic acid + 0.0001 nonadecylic acid + 0.3746 oleate + 0.0001 omega-3-arachidonic acid + 0.2949 palmitate + 0.0686 palmitolate + 0.003 pentadecylic acid + 0.0001 physeteric acid + 0.1031 stearate + 0.0001 stearidonic acid + 0.0002 tricosanoic acid + 0.0001 tridecylic acid + 0.0001 ximenic acid | extracellular | - | - | -
HMR 0240 | (10Z)-heptadecenoic acid [extracellular] -> (10Z)-heptadecenoic acid [cytosol] | several | - | SLC27A1 or SLC27A3 or FABP5 or SLC27A4 | -
HMR 0243 | (10Z)-heptadecenoic acid [cytosol] + ATP [cytosol] + H2O [cytosol] -> (10Z)-heptadecenoic acid [extracellular] + ADP [cytosol] + Pi [cytosol] | several | - | ABCA1 | -
HMR 0428 | (11Z,14Z)-eicosadienoic acid [extracellular] -> (11Z,14Z)-eicosadienoic acid [cytosol] | several | - | SLC27A1 or SLC27A3 or FABP5 or SLC27A4 | -
HMR 0431 | (11Z,14Z)-eicosadienoic acid [cytosol] + ATP [cytosol] + H2O [cytosol] -> (11Z,14Z)-eicosadienoic acid [extracellular] + ADP [cytosol] + Pi [cytosol] | several | - | ABCA1 | -
HMR 0380 | (11Z,14Z,17Z)-eicosatrienoic acid [extracellular] -> (11Z,14Z,17Z)-eicosatrienoic acid [cytosol] | several | - | SLC27A1 or SLC27A3 or FABP5 or SLC27A4 | -
HMR 0383 | (11Z,14Z,17Z)-eicosatrienoic acid [cytosol] + ATP [cytosol] + H2O [cytosol] -> (11Z,14Z,17Z)-eicosatrienoic acid [extracellular] + ADP [cytosol] + Pi [cytosol] | several | - | ABCA1 | -
HMR 0288 | (13Z)-eicosenoic acid [extracellular] -> (13Z)-eicosenoic acid [cytosol] | several | - | SLC27A1 or SLC27A3 or FABP5 or SLC27A4 | -
HMR 0291 | (13Z)-eicosenoic acid [cytosol] + ATP [cytosol] + H2O [cytosol] -> (13Z)-eicosenoic acid [extracellular] + ADP [cytosol] + Pi [cytosol] | several | - | ABCA1 | -
HMR 0254 | (13Z)-octadecenoic acid [extracellular] -> (13Z)-octadecenoic acid [cytosol] | several | - | SLC27A1 or SLC27A3 or FABP5 or SLC27A4 | -
HMR 0257 | (13Z)-octadecenoic acid [cytosol] + ATP [cytosol] + H2O [cytosol] -> (13Z)-octadecenoic acid [extracellular] + ADP [cytosol] + Pi [cytosol] | several | - | ABCA1 | -
HMR 0432 | (13Z,16Z)-docosadienoic acid [extracellular] -> (13Z,16Z)-docosadienoic acid [cytosol] | several | - | SLC27A1 or SLC27A3 or FABP5 or SLC27A4 | -
HMR 0435 | (13Z,16Z)-docosadienoic acid [cytosol] + ATP [cytosol] + H2O [cytosol] -> (13Z,16Z)-docosadienoic acid [extracellular] + ADP [cytosol] + Pi [cytosol] | several | - | ABCA1 | -
HMR_0424 | (4Z,7Z,10Z,13Z,16Z)-DPA [extracellular] -> (4Z,7Z,10Z,13Z,16Z)-DPA [cytosol] | several | - | SLC27A1 or SLC27A3 or FABP5 or SLC27A4 | -
HMR 0427 | (4Z,7Z,10Z,13Z,16Z)-DPA [cytosol] + ATP [cytosol] + H2O [cytosol] -> (4Z,7Z,10Z,13Z,16Z)-DPA [extracellular] + ADP [cytosol] + Pi [cytosol] | several | - | ABCA1 | -
HMR_0274 | (6Z,9Z)-octadecadienoic acid [extracellular] -> (6Z,9Z)-octadecadienoic acid [cytosol] | several | - | SLC27A1 or SLC27A3 or FABP5 or SLC27A4 | -
HMR 0277 | (6Z,9Z)-octadecadienoic acid [cytosol] + ATP [cytosol] + H2O [cytosol] -> (6Z,9Z)-octadecadienoic acid [extracellular] + ADP [cytosol] + Pi [cytosol] | several | - | ABCA1 | -
HMR_0420 | (6Z,9Z,12Z,15Z,18Z)-TPA [extracellular] -> (6Z,9Z,12Z,15Z,18Z)-TPA [cytosol] | several | - | SLC27A1 or SLC27A3 or FABP5 or SLC27A4 | -
HMR 0423 | (6Z,9Z,12Z,15Z,18Z)-TPA [cytosol] + ATP [cytosol] + H2O [cytosol] -> (6Z,9Z,12Z,15Z,18Z)-TPA [extracellular] + ADP [cytosol] + Pi [cytosol] | several | - | ABCA1 | -
HMR_0372 | (6Z,9Z,12Z,15Z,18Z,21Z)-THA [extracellular] -> (6Z,9Z,12Z,15Z,18Z,21Z)-THA [cytosol] | several | - | SLC27A1 or SLC27A3 or FABP5 or SLC27A4 | -
HMR 0375 | (6Z,9Z,12Z,15Z,18Z,21Z)-THA [cytosol] + ATP [cytosol] + H2O [cytosol] -> (6Z,9Z,12Z,15Z,18Z,21Z)-THA [extracellular] + ADP [cytosol] + Pi [cytosol] | several | - | ABCA1 | -
HMR 0270 | (7Z)-octadecenoic acid [extracellular] -> (7Z)-octadecenoic acid [cytosol] | several | - | SLC27A1 or SLC27A3 or FABP5 or SLC27A4 | -
HMR 0273 | (7Z)-octadecenoic acid [cytosol] + ATP [cytosol] + H2O [cytosol] -> (7Z)-octadecenoic acid [extracellular] + ADP [cytosol] + Pi [cytosol] | several | - | ABCA1 | -
HMR 0203 | (7Z)-tetradecenoic acid [extracellular] -> (7Z)-tetradecenoic acid [cytosol] | several | - | SLC27A1 or SLC27A3 or FABP5 or SLC27A4 | -
HMR 0207 | (7Z)-tetradecenoic acid [cytosol] + ATP [cytosol] + H2O [cytosol] -> (7Z)-tetradecenoic acid [extracellular] + ADP [cytosol] + Pi [cytosol] | several | - | ABCA1 | -
HMR_0199 | (9E)-tetradecenoic acid [extracellular] -> (9E)-tetradecenoic acid [cytosol] | several | - | SLC27A1 or SLC27A3 or FABP5 or SLC27A4 | -
HMR_0202 | (9E)-tetradecenoic acid [cytosol] + ATP [cytosol] + H2O [cytosol] -> (9E)-tetradecenoic acid [extracellular] + ADP [cytosol] + Pi [cytosol] | several | - | ABCA1 | -
HMR_0416 | (9Z,12Z,15Z,18Z)-TTA [extracellular] -> (9Z,12Z,15Z,18Z)-TTA [cytosol] | several | - | SLC27A1 or SLC27A3 or FABP5 or SLC27A4 | -
HMR 0419 | (9Z,12Z,15Z,18Z)-TTA [cytosol] + ATP [cytosol] + H2O [cytosol] -> (9Z,12Z,15Z,18Z)-TTA [extracellular] + ADP [cytosol] + Pi [cytosol] | several | - | ABCA1 | -
HMR_0368 | (9Z,12Z,15Z,18Z,21Z)-TPA [extracellular] -> (9Z,12Z,15Z,18Z,21Z)-TPA [cytosol] | several | - | SLC27A1 or SLC27A3 or FABP5 or SLC27A4 | -
HMR 0371 | (9Z,12Z,15Z,18Z,21Z)-TPA [cytosol] + ATP [cytosol] + H2O [cytosol] -> (9Z,12Z,15Z,18Z,21Z)-TPA [extracellular] + ADP [cytosol] + Pi [cytosol] | several | - | ABCA1 | -
HMR 0388 | 10,13,16,19-docosatetraenoic acid [extracellular] -> 10,13,16,19-docosatetraenoic acid [cytosol] | several | - | SLC27A1 or SLC27A3 or FABP5 or SLC27A4 | -
HMR 0391 | 10,13,16,19-docosatetraenoic acid [cytosol] + ATP [cytosol] + H2O [cytosol] -> 10,13,16,19-docosatetraenoic acid [extracellular] + ADP [cytosol] + Pi [cytosol] | several | - | ABCA1 | -
HMR 0436 | 10,13,16-docosatriynoic acid [extracellular] -> 10,13,16-docosatriynoic acid [cytosol] | several | - | SLC27A1 or SLC27A3 or FABP5 or SLC27A4 | -
HMR 0439 | 10,13,16-docosatriynoic acid [cytosol] + ATP [cytosol] + H2O [cytosol] -> 10,13,16-docosatriynoic acid [extracellular] + ADP [cytosol] + Pi [cytosol] | several | - | ABCA1 | -
HMR 0392 | 12,15,18,21-tetracosatetraenoic acid [extracellular] -> 12,15,18,21-tetracosatetraenoic acid [cytosol] | several | - | SLC27A1 or SLC27A3 or FABP5 or SLC27A4 | -
HMR 0395 | 12,15,18,21-tetracosatetraenoic acid [cytosol] + ATP [cytosol] + H2O [cytosol] -> 12,15,18,21-tetracosatetraenoic acid [extracellular] + ADP [cytosol] + Pi [cytosol] | several | - | ABCA1 | -
HMR 0384 | 13,16,19-docosatrienoic acid [extracellular] -> 13,16,19-docosatrienoic acid [cytosol] | several | - | SLC27A1 or SLC27A3 or FABP5 or SLC27A4 | -
HMR 0387 | 13,16,19-docosatrienoic acid [cytosol] + ATP [cytosol] + H2O [cytosol] -> 13,16,19-docosatrienoic acid [extracellular] + ADP [cytosol] + Pi [cytosol] | several | - | ABCA1 | -
HMR 0232 | 7-palmitoleic acid [extracellular] -> 7-palmitoleic acid [cytosol] | several | - | SLC27A1 or SLC27A3 or FABP5 or SLC27A4 | -
HMR 0235 | 7-palmitoleic acid [cytosol] + ATP [cytosol] + H2O [cytosol] -> 7-palmitoleic acid [extracellular] + ADP [cytosol] + Pi [cytosol] | several | - | ABCA1 | -
HMR 0300 | 8,11-eicosadienoic acid [extracellular] -> 8,11-eicosadienoic acid [cytosol] | several | - | SLC27A1 or SLC27A3 or FABP5 or SLC27A4 | -
HMR 0303 | 8,11-eicosadienoic acid [cytosol] + ATP [cytosol] + H2O [cytosol] -> 8,11-eicosadienoic acid [extracellular] + ADP [cytosol] + Pi [cytosol] | several | - | ABCA1 | -
HMR 0296 | 9-eicosenoic acid [extracellular] -> 9-eicosenoic acid [cytosol] | several | - | SLC27A1 or SLC27A3 or FABP5 or SLC27A4 | -
HMR 0299 | 9-eicosenoic acid [cytosol] + ATP [cytosol] + H2O [cytosol] -> 9-eicosenoic acid [extracellular] + ADP [cytosol] + Pi [cytosol] | several | - | ABCA1 | -
HMR 0244 | 9-heptadecylenic acid [extracellular] -> 9-heptadecylenic acid [cytosol] | several | - | SLC27A1 or SLC27A3 or FABP5 or SLC27A4 | -
HMR 0247 | 9-heptadecylenic acid [cytosol] + ATP [cytosol] + H2O [cytosol] -> 9-heptadecylenic acid [extracellular] + ADP [cytosol] + Pi [cytosol] | several | - | ABCA1 | -
HMR_0412 | adrenic acid [extracellular] -> adrenic acid [cytosol] | several | - | SLC27A1 or SLC27A3 or FABP5 or SLC27A4 | -
HMR 0415 | adrenic acid [cytosol] + ATP [cytosol] + H2O [cytosol] -> ADP [cytosol] + adrenic acid [extracellular] + Pi [cytosol] | several | - | ABCA1 | -
HMR_8944 | adrenic acid [extracellular] + Na+ [extracellular] -> adrenic acid [cytosol] + Na+ [cytosol] | several | 6.2.1.- | SLC27A1 or SLC27A3 or SLC27A4 | -
HMR_0408 | arachidonate [extracellular] -> arachidonate [cytosol] | several | - | SLC27A1 or SLC27A3 or FABP5 or SLC27A4 | 12883891, 12856180, 11023036, 1554704, 18021224, 4553030, 793184, 8725559, 8781017, 12739169
HMR_0411 | arachidonate [cytosol] + ATP [cytosol] + H2O [cytosol] -> ADP [cytosol] + arachidonate [extracellular] + Pi [cytosol] | several | - | ABCA1 | 16858612
HMR_6218 | arachidonate [extracellular] + GSH [cytosol] + HCO3- [cytosol] <-> arachidonate [cytosol] + GSH [extracellular] + HCO3- [extracellular] | several | - | SLCO2A1 | 11076394, 11076396, 14579113
ATP-Binding Cassette (ABC) Tcdb:3.A.1.211.1 | arachidonate [cytosol] + ATP [cytosol] + H2O [cytosol] -> ADP [cytosol] + arachidonate [extracellular] + H+ [cytosol] + Pi [cytosol] | several | 1.3.3.6 | ABCA1 | 16858612
HMR_8943 | arachidonate [extracellular] + Na+ [extracellular] -> arachidonate [cytosol] + Na+ [cytosol] | several | 6.2.1.- | SLC27A1 or SLC27A3 or SLC27A4 | -
ATP-Binding Cassette (ABC) Tcdb:3.A.1.203.3 | arachidonate [cytosol] + ATP [cytosol] + H2O [cytosol] -> ADP [cytosol] + arachidonate [peroxisome] + H+ [cytosol] + Pi [cytosol] | several | - | ABCD1 | 18619829
Arachidonate (N-C18:1) Transport by FATP | arachidonate [extracellular] + ATP [cytosol] + CoA [cytosol] -> AMP [cytosol] + arachidonyl-CoA [cytosol] + PPi [cytosol] | several | - | SLC27A1 or SLC27A4 | -
HMR_3014 | arachidonyl-CoA [cytosol] + ATP [cytosol] + H2O [cytosol] -> ADP [cytosol] + arachidonyl-CoA [peroxisome] + Pi [cytosol] | several | - | IDH3G or PDZD4 or ABCD1 or SLC6A8 or SSR4 or BCAP31 or PLXNB3 or L1CAM | 18619829
ATP-Binding Cassette (ABC) Tcdb:3.A.1.203.3 | arachidonyl-CoA [cytosol] + ATP [cytosol] + H2O [cytosol] -> ADP [cytosol] + arachidonyl-CoA [peroxisome] + H+ [cytosol] + Pi [cytosol] | several | - | ABCD1 | 18619829
HMR_6219 | GSH [cytosol] + HCO3- [cytosol] + LTD4 [extracellular] <-> GSH [extracellular] + HCO3- [extracellular] + LTD4 [cytosol] | several | - | SLCO2A1 | 11076394, 11076396, 14579113
HMR_6220 | 20-hydroxy-arachidonate [cytosol] + GSH [extracellular] + HCO3- [extracellular] <-> 20-hydroxy-arachidonate [extracellular] + GSH [cytosol] + HCO3- [cytosol] | several | - | SLCO2A1 | 11076394, 11076396, 14579113
HMR_5442 | ATP [cytosol] + GSH [cytosol] + H2O [cytosol] -> ADP [cytosol] + GSH [extracellular] + Pi [cytosol] | several | - | ABCC5 | -
HMR_6221 | GSH [cytosol] + HCO3- [cytosol] + leukotriene A4 [extracellular] <-> GSH [extracellular] + HCO3- [extracellular] + leukotriene A4 [cytosol] | several | - | SLCO2A1 | 11076394, 11076396, 14579113
HMR_6222 | GSH [cytosol] + HCO3- [cytosol] + leukotriene B4 [extracellular] <-> GSH [extracellular] + HCO3- [extracellular] + leukotriene B4 [cytosol] | several | - | SLCO2A1 | 11076394, 11076396, 14579113
HMR_6223 | GSH [cytosol] + HCO3- [cytosol] + leukotriene F4 [extracellular] <-> GSH [extracellular] + HCO3- [extracellular] + leukotriene F4 [cytosol] | several | - | SLCO2A1 | 11076394, 11076396, 14579113
HMR_6224 | GSH [cytosol] + HCO3- [cytosol] + prostaglandin A1 [extracellular] <-> GSH [extracellular] + HCO3- [extracellular] + prostaglandin A1 [cytosol] | several | - | SLCO2A1 | 11076394, 11076396, 14579113
HMR_6225 | GSH [cytosol] + HCO3- [cytosol] + prostaglandin A2 [extracellular] <-> GSH [extracellular] + HCO3- [extracellular] + prostaglandin A2 [cytosol] | several | - | SLCO2A1 | 11076394, 11076396, 14579113
HMR_6226 | GSH [cytosol] + HCO3- [cytosol] + prostaglandin B1 [extracellular] <-> GSH [extracellular] + HCO3- [extracellular] + prostaglandin B1 [cytosol] | several | - | SLCO2A1 | 11076394, 11076396, 14579113
HMR_6227 | GSH [cytosol] + HCO3- [cytosol] + prostaglandin B2 [extracellular] <-> GSH [extracellular] + HCO3- [extracellular] + prostaglandin B2 [cytosol] | several | - | SLCO2A1 | 11076394, 11076396, 14579113
HMR_6228 | GSH [cytosol] + HCO3- [cytosol] + prostaglandin C1 [extracellular] <-> GSH [extracellular] + HCO3- [extracellular] + prostaglandin C1 [cytosol] | several | - | SLCO2A1 | 11076394, 11076396, 14579113
HMR_6229 | GSH [cytosol] + HCO3- [cytosol] + prostaglandin C2 [extracellular] <-> GSH [extracellular] + HCO3- [extracellular] + prostaglandin C2 [cytosol] | several | - | SLCO2A1 | 11076394, 11076396, 14579113
HMR_6230 | GSH [cytosol] + HCO3- [cytosol] + prostaglandin D1 [extracellular] <-> GSH [extracellular] + HCO3- [extracellular] + prostaglandin D1 [cytosol] | several | - | SLCO2A1 | 11076394, 11076396, 14579113
HMR_6231 | GSH [cytosol] + HCO3- [cytosol] + prostaglandin D2 [extracellular] <-> GSH [extracellular] + HCO3- [extracellular] + prostaglandin D2 [cytosol] | several | - | SLCO2A1 | 11076394, 11076396, 14579113
HMR_6232 | GSH [cytosol] + HCO3- [cytosol] + prostaglandin D3 [extracellular] <-> GSH [extracellular] + HCO3- [extracellular] + prostaglandin D3 [cytosol] | several | - | SLCO2A1 | 11076394, 11076396, 14579113
HMR_6233 | GSH [cytosol] + HCO3- [cytosol] + prostaglandin E1 [extracellular] <-> GSH [extracellular] + HCO3- [extracellular] + prostaglandin E1 [cytosol] | several | - | SLCO2A1 | 11076394, 11076396, 14579113
HMR_6234 | GSH [cytosol] + HCO3- [cytosol] + prostaglandin E3 [extracellular] <-> GSH [extracellular] + HCO3- [extracellular] + prostaglandin E3 [cytosol] | several | - | SLCO2A1 | 11076394, 11076396, 14579113
HMR_6235 | GSH [cytosol] + HCO3- [cytosol] + prostaglandin F1alpha [extracellular] <-> GSH [extracellular] + HCO3- [extracellular] + prostaglandin F1alpha [cytosol] | several | - | SLCO2A1 | 11076394, 11076396, 14579113
HMR_6236 | GSH [cytosol] + HCO3- [cytosol] + prostaglandin F2alpha [extracellular] <-> GSH [extracellular] + HCO3- [extracellular] + prostaglandin F2alpha [cytosol] | several | - | SLCO2A1 | 11076394, 11076396, 14579113
HMR_6237 | GSH [cytosol] + HCO3- [cytosol] + prostaglandin F2beta [extracellular] <-> GSH [extracellular] + HCO3- [extracellular] + prostaglandin F2beta [cytosol] | several | - | SLCO2A1 | 11076394, 11076396, 14579113
HMR_6238 | GSH [cytosol] + HCO3- [cytosol] + prostaglandin G2 [extracellular] <-> GSH [extracellular] + HCO3- [extracellular] + prostaglandin G2 [cytosol] | several | - | SLCO2A1 | 11076394, 11076396, 14579113
HMR_6239 | GSH [cytosol] + HCO3- [cytosol] + prostaglandin H2 [extracellular] <-> GSH [extracellular] + HCO3- [extracellular] + prostaglandin H2 [cytosol] | several | - | SLCO2A1 | 11076394, 11076396, 14579113
HMR_6240 | GSH [cytosol] + HCO3- [cytosol] + prostaglandin I2 [extracellular] <-> GSH [extracellular] + HCO3- [extracellular] + prostaglandin I2 [cytosol] | several | - | SLCO2A1 | 11076394, 11076396, 14579113
Resistance-Nodulation-Cell Division (Rnd) Tcdb:2.A.60.1.2 | GSH [cytosol] + HCO3- [cytosol] + 10-HETE [extracellular] <-> 10-HETE [cytosol] + GSH [extracellular] + HCO3- [extracellular] | several | - | SLCO2A1 | 11076394, 11076396, 14579113
HMR_6090 | HCO3- [cytosol] + S-glutathionyl-2-4-dinitrobenzene [cytosol] + sulfotaurolithocholate [extracellular] <-> HCO3- [extracellular] + S-glutathionyl-2-4-dinitrobenzene [extracellular] + sulfotaurolithocholate [cytosol] | several | - | SLCO1A2 and SLCO1B3 | 11076394, 11076396, 14579113
HMR_6093 | HCO3- [cytosol] + S-glutathionyl-2-4-dinitrobenzene [cytosol] + sulfochenodeoxycholate [extracellular] <-> HCO3- [extracellular] + S-glutathionyl-2-4-dinitrobenzene [extracellular] + sulfochenodeoxycholate [cytosol] | several | - | SLCO1A2 and SLCO1B3 | 11076394, 11076396, 14579113
HMR_6132 | estrone 3-sulfate [extracellular] + HCO3- [cytosol] + S-glutathionyl-ethacrynic acid [cytosol] <-> estrone 3-sulfate [cytosol] + HCO3- [extracellular] + S-glutathionyl-ethacrynic acid [extracellular] | several | - | SLCO1B1 | 14579113, 11076396
HMR 7944 | estrone 3-sulfate [cytosol] <-> estrone 3-sulfate [endoplasmic reticulum] | several | - | - | -
HMR_6137 | bilirubin-bisglucuronoside [extracellular] + HCO3- [cytosol] + S-glutathionyl-2-4-dinitrobenzene [cytosol] <-> bilirubin-bisglucuronoside [cytosol] + HCO3- [extracellular] + S-glutathionyl-2-4-dinitrobenzene [extracellular] | several | - | SLCO1B1 | 14579113, 11076396
HMR_6250 | bilirubin-bisglucuronoside [cytosol] <-> bilirubin-bisglucuronoside [extracellular] | several | - | SLC22A10 | 12883891, 12856180, 11023036, 1554704, 18021224, 4553030, 793184, 8725559, 8781017, 12739169
Bilirubin Beta-Diglucuronide Transport Mdr | ATP [cytosol] + bilirubin-bisglucuronoside [cytosol] + H2O [cytosol] -> ADP [cytosol] + bilirubin-bisglucuronoside [extracellular] + H+ [cytosol] + Pi [cytosol] | several | - | ABCC1 | -
Glucuronidated Compound Transport | bilirubin-bisglucuronoside [cytosol] <-> bilirubin-bisglucuronoside [endoplasmic reticulum] | several | - | - | -
HMR_1895 | ATP [endoplasmic reticulum] + bilirubin-bisglucuronoside [endoplasmic reticulum] + H2O [endoplasmic reticulum] -> ADP [endoplasmic reticulum] + bilirubin-bisglucuronoside [extracellular] + Pi [endoplasmic reticulum] | several | - | ABCC1 | 16983557, 16847695
12-Dehydrocholic acid transport via bicarbonate countertransport | HCO3- [cytosol] + 12-Dehydrocholic acid; 12-Oxodeoxycholic acid; 12oxo-3alpha,7alpha-Dihydroxy-5beta-cholan-24-oic acid [extracellular] <-> HCO3- [extracellular] + 12-Dehydrocholic acid; 12-Oxodeoxycholic acid; 12oxo-3alpha,7alpha-Dihydroxy-5beta-cholan-24-oic acid [cytosol] | several | - | SLC51A | 25210150, 26579438
12-Dehydrocholic acid ABC bile acid transporter | ATP [cytosol] + H2O [cytosol] + 12-Dehydrocholic acid; 12-Oxodeoxycholic acid; 12oxo-3alpha,7alpha-Dihydroxy-5beta-cholan-24-oic acid [cytosol] -> ADP [cytosol] + H+ [cytosol] + Pi [cytosol] + 12-Dehydrocholic acid; 12-Oxodeoxycholic acid; 12oxo-3alpha,7alpha-Dihydroxy-5beta-cholan-24-oic acid [extracellular] | several | - | ABCC4 | 25210150, 26579438, 23506869
3-Dehydrochenodeoxycholic acid transport via bicarbonate countertransport | HCO3- [cytosol] + 3-Dehydrochenodeoxychollyc acid; 7oxo-3alpha-hydroxy-5beta-cholan-24-oic acid [extracellular] <-> HCO3- [extracellular] + 3-Dehydrochenodeoxychollyc acid; 7oxo-3alpha-hydroxy-5beta-cholan-24-oic acid [cytosol] | several | - | SLC51A | 25210150, 26579438
3-Dehydrochenodeoxycholic acid ABC bile acid transporter | ATP [cytosol] + H2O [cytosol] + 3-Dehydrochenodeoxychollyc acid; 7oxo-3alpha-hydroxy-5beta-cholan-24-oic acid [cytosol] -> ADP [cytosol] + H+ [cytosol] + Pi [cytosol] + 3-Dehydrochenodeoxychollyc acid; 7oxo-3alpha-hydroxy-5beta-cholan-24-oic acid [extracellular] | several | - | ABCC4 | 25210150, 26579438, 23506869
3-Dehydrocholic acid  transport via bicarbonate countertransport | HCO3- [cytosol] + 3-Dehydrocholic acid; 3oxo-7alpha,12alpha-Dihydroxy-5beta-cholan-24-oic acid [extracellular] <-> HCO3- [extracellular] + 3-Dehydrocholic acid; 3oxo-7alpha,12alpha-Dihydroxy-5beta-cholan-24-oic acid [cytosol] | several | - | SLC51A | 25210150, 26579438
3-Dehydrocholic acid  ABC bile acid transporter | ATP [cytosol] + H2O [cytosol] + 3-Dehydrocholic acid; 3oxo-7alpha,12alpha-Dihydroxy-5beta-cholan-24-oic acid [cytosol] -> ADP [cytosol] + H+ [cytosol] + Pi [cytosol] + 3-Dehydrocholic acid; 3oxo-7alpha,12alpha-Dihydroxy-5beta-cholan-24-oic acid [extracellular] | several | - | ABCC4 | 25210150, 26579438, 23506869
3-dehydro-deoxycholic acid transport via bicarbonate countertransport | HCO3- [cytosol] + 3-dehydro-Deoxycholate [extracellular] <-> HCO3- [extracellular] + 3-dehydro-Deoxycholate [cytosol] | several | - | SLC51A | 25210150, 26579438
3-dehydro-lithocholic acid transport via bicarbonate countertransport | HCO3- [cytosol] + 3-dehydro-Lithocholate [extracellular] <-> HCO3- [extracellular] + 3-dehydro-Lithocholate [cytosol] | several | - | SLC51A | 25210150, 26579438
7-Dehydrochenodeoxycholic acid transport via bicarbonate countertransport | HCO3- [cytosol] + 7-Dehydrochenodeoxycholic acid; 7oxo-3alpha-hydroxy-5beta-cholan-24-oic acid [extracellular] <-> HCO3- [extracellular] + 7-Dehydrochenodeoxycholic acid; 7oxo-3alpha-hydroxy-5beta-cholan-24-oic acid [cytosol] | several | - | SLC51A | 25210150, 26579438
7-Dehydrochenodeoxycholic acid ABC bile acid transporter | ATP [cytosol] + H2O [cytosol] + 7-Dehydrochenodeoxycholic acid; 7oxo-3alpha-hydroxy-5beta-cholan-24-oic acid [cytosol] -> ADP [cytosol] + H+ [cytosol] + Pi [cytosol] + 7-Dehydrochenodeoxycholic acid; 7oxo-3alpha-hydroxy-5beta-cholan-24-oic acid [extracellular] | several | - | ABCC4 | 25210150, 26579438, 23506869
7-Dehydrocholic acid transport via bicarbonate countertransport | HCO3- [cytosol] + 7-Dehydrocholic acid; 7-Oxodeoxycholic acid; 7oxo-3alpha,12alpha-Dihydroxy-5beta-cholan-24-oic acid [extracellular] <-> HCO3- [extracellular] + 7-Dehydrocholic acid; 7-Oxodeoxycholic acid; 7oxo-3alpha,12alpha-Dihydroxy-5beta-cholan-24-oic acid [cytosol] | several | - | SLC51A | 25210150, 26579438
7-Dehydrocholic acid ABC bile acid transporter | ATP [cytosol] + H2O [cytosol] + 7-Dehydrocholic acid; 7-Oxodeoxycholic acid; 7oxo-3alpha,12alpha-Dihydroxy-5beta-cholan-24-oic acid [cytosol] -> ADP [cytosol] + H+ [cytosol] + Pi [cytosol] + 7-Dehydrocholic acid; 7-Oxodeoxycholic acid; 7oxo-3alpha,12alpha-Dihydroxy-5beta-cholan-24-oic acid [extracellular] | several | - | ABCC4 | 25210150, 26579438, 23506869
Cholic acid 3-sulfate transport via bicarbonate countertransport | HCO3- [cytosol] + Cholic acid 3-sulfate [extracellular] <-> HCO3- [extracellular] + Cholic acid 3-sulfate [cytosol] | several | - | SLCO1B3 | 19131563
Cholic acid 3-sulfate ABC bile acid transporter | ATP [cytosol] + H2O [cytosol] + Cholic acid 3-sulfate [cytosol] -> ADP [cytosol] + H+ [cytosol] + Pi [cytosol] + Cholic acid 3-sulfate [extracellular] | several | - | ABCG2 or ABCC4 | 19131563, 25210150
Coprostanol transport via bicarbonate countertransport | HCO3- [cytosol] + Coprostanol [extracellular] <-> HCO3- [extracellular] + Coprostanol [cytosol] | several | - | SLC51A | 25210150, 26579438
Coprostanol ABC bile acid transporter | ATP [cytosol] + H2O [cytosol] + Coprostanol [cytosol] -> ADP [cytosol] + H+ [cytosol] + Pi [cytosol] + Coprostanol [extracellular] | several | - | ABCC4 | 25210150, 26579438, 23506869
Deoxycholic acid 3-sulfate transport via bicarbonate countertransport | HCO3- [cytosol] + Deoxycholic acid 3-sulfate [extracellular] <-> HCO3- [extracellular] + Deoxycholic acid 3-sulfate [cytosol] | several | - | SLCO1B3 | 19131563
Deoxycholic acid 3-sulfate ABC bile acid transporter | ATP [cytosol] + H2O [cytosol] + Deoxycholic acid 3-sulfate [cytosol] -> ADP [cytosol] + H+ [cytosol] + Pi [cytosol] + Deoxycholic acid 3-sulfate [extracellular] | several | - | ABCG2 or ABCC4 | 19131563, 25210150
Glycocholic acid 3-sulfate transport via bicarbonate countertransport | HCO3- [cytosol] + Glycocholic acid 3-sulfate [extracellular] <-> HCO3- [extracellular] + Glycocholic acid 3-sulfate [cytosol] | several | - | SLCO1B3 | 19131563
Glycocholic acid 3-sulfate ABC bile acid transporter | ATP [cytosol] + H2O [cytosol] + Glycocholic acid 3-sulfate [cytosol] -> ADP [cytosol] + H+ [cytosol] + Pi [cytosol] + Glycocholic acid 3-sulfate [extracellular] | several | - | ABCG2 or ABCC4 | 19131563, 25210150
Glycochenodeoxycholic acid 3-sulfate via bicarbonate countertransport | HCO3- [cytosol] + Glycochenodeoxycholic acid 3-sulfate [extracellular] <-> HCO3- [extracellular] + Glycochenodeoxycholic acid 3-sulfate [cytosol] | several | - | SLCO1B3 | 19131563
Glycochenodeoxycholic acid 3-sulfate ABC bile acid transporter | ATP [cytosol] + H2O [cytosol] + Glycochenodeoxycholic acid 3-sulfate [cytosol] -> ADP [cytosol] + H+ [cytosol] + Pi [cytosol] + Glycochenodeoxycholic acid 3-sulfate [extracellular] | several | - | ABCG2 or ABCC4 | 19131563, 25210150
Glycodeoxycholic acid 3-sulfate via bicarbonate countertransport | HCO3- [cytosol] + Glycodeoxycholic acid 3-sulfate [extracellular] <-> HCO3- [extracellular] + Glycodeoxycholic acid 3-sulfate [cytosol] | several | - | SLCO1B3 | 19131563
Glycodeoxycholic acid 3-sulfate ABC bile acid transporter | ATP [cytosol] + H2O [cytosol] + Glycodeoxycholic acid 3-sulfate [cytosol] -> ADP [cytosol] + H+ [cytosol] + Pi [cytosol] + Glycodeoxycholic acid 3-sulfate [extracellular] | several | - | ABCG2 or ABCC4 | 19131563, 25210150
Glycoursodeoxycholic acid 3-sulfate via bicarbonate countertransport | HCO3- [cytosol] + Glycoursodeoxycholic acid 3-sulfate [extracellular] <-> HCO3- [extracellular] + Glycoursodeoxycholic acid 3-sulfate [cytosol] | several | - | SLCO1B3 | 19131563
Glycoursodeoxycholic acid 3-sulfate ABC bile acid transporter | ATP [cytosol] + H2O [cytosol] + Glycoursodeoxycholic acid 3-sulfate [cytosol] -> ADP [cytosol] + H+ [cytosol] + Pi [cytosol] + Glycoursodeoxycholic acid 3-sulfate [extracellular] | several | - | ABCG2 or ABCC4 | 19131563, 25210150
hyocholic acid transport via bicarbonate countertransport | HCO3- [cytosol] + Hyocholic acid; gamma-Muricholate [extracellular] <-> HCO3- [extracellular] + Hyocholic acid; gamma-Muricholate [cytosol] | several | - | SLC51A | 25210150, 26579438
Isochenodeoxycholic acid transport via bicarbonate countertransport | HCO3- [cytosol] + Isochenodeoxycholic acid; 3beta,7alpha-Dihydroxy-5beta-cholanic acid [extracellular] <-> HCO3- [extracellular] + Isochenodeoxycholic acid; 3beta,7alpha-Dihydroxy-5beta-cholanic acid [cytosol] | several | - | SLC51A | 25210150, 26579438
Isochenodeoxycholic acid ABC bile acid transporter | ATP [cytosol] + H2O [cytosol] + Isochenodeoxycholic acid; 3beta,7alpha-Dihydroxy-5beta-cholanic acid [cytosol] -> ADP [cytosol] + H+ [cytosol] + Pi [cytosol] + Isochenodeoxycholic acid; 3beta,7alpha-Dihydroxy-5beta-cholanic acid [extracellular] | several | - | ABCC4 | 25210150, 26579438, 23506869
Isocholic acid transport via bicarbonate countertransport | HCO3- [cytosol] + Isochenodeoxycholic acid; 3beta,7alpha,12alpha-Trihydroxy-5beta-cholanic acid [extracellular] <-> HCO3- [extracellular] + Isochenodeoxycholic acid; 3beta,7alpha,12alpha-Trihydroxy-5beta-cholanic acid [cytosol] | several | - | SLC51A | 25210150, 26579438
Isocholic acid ABC bile acid transporter | ATP [cytosol] + H2O [cytosol] + Isochenodeoxycholic acid; 3beta,7alpha,12alpha-Trihydroxy-5beta-cholanic acid [cytosol] -> ADP [cytosol] + H+ [cytosol] + Pi [cytosol] + Isochenodeoxycholic acid; 3beta,7alpha,12alpha-Trihydroxy-5beta-cholanic acid [extracellular] | several | - | ABCC4 | 25210150, 26579438, 23506869
Lithocholic acid 3-sulfate transport via bicarbonate countertransport | HCO3- [cytosol] + Lithocholic acid 3-sulfate [extracellular] <-> HCO3- [extracellular] + Lithocholic acid 3-sulfate [cytosol] | several | - | SLCO1B3 | 19131563
Lithocholic acid 3-sulfate ABC bile acid transporter | ATP [cytosol] + H2O [cytosol] + Lithocholic acid 3-sulfate [cytosol] -> ADP [cytosol] + H+ [cytosol] + Pi [cytosol] + Lithocholic acid 3-sulfate [extracellular] | several | - | ABCG2 or ABCC4 | 19131563, 25210150
Taurocholic acid 3-sulfate transport via bicarbonate countertransport | HCO3- [cytosol] + Taurocholic acid 3-sulfate [extracellular] <-> HCO3- [extracellular] + Taurocholic acid 3-sulfate [cytosol] | several | - | SLCO1B3 | 19131563
Taurochenodeoxycholic acid 3-sulfate transport via bicarbonate countertransport | HCO3- [cytosol] + Taurochenodeoxycholic acid 3-sulfate [extracellular] <-> HCO3- [extracellular] + Taurochenodeoxycholic acid 3-sulfate [cytosol] | several | - | SLCO1B3 | 19131563
Taurodeoxycholic acid 3-sulfate transport via bicarbonate countertransport | HCO3- [cytosol] + Taurodeoxycholic acid 3-sulfate [extracellular] <-> HCO3- [extracellular] + Taurodeoxycholic acid 3-sulfate [cytosol] | several | - | SLCO1B3 | 19131563
taurohyocholic acid transport via bicarbonate countertransport | HCO3- [cytosol] + Taurohyocholic acid; N-(3alpha,6alpha,7alpha-Trihydroxy-5beta-cholan-24-oyl)taurine [extracellular] <-> HCO3- [extracellular] + Taurohyocholic acid; N-(3alpha,6alpha,7alpha-Trihydroxy-5beta-cholan-24-oyl)taurine [cytosol] | several | - | SLC51A | 25210150, 26579438
Tauroursodeoxycholic acid 3-sulfate transport via bicarbonate countertransport | HCO3- [cytosol] + Tauroursodeoxycholic acid 3-sulfate [extracellular] <-> HCO3- [extracellular] + Tauroursodeoxycholic acid 3-sulfate [cytosol] | several | - | SLCO1B3 | 19131563
Ursocholic acid transport via bicarbonate countertransport | HCO3- [cytosol] + Ursocholic acid; 3alpha,7beta,12alpha-Trihydroxy-5beta-cholan-24-oic acid; 3alpha,7beta,12alpha-Trihydroxy-5beta-cholanic acid; 7beta-Hydroxyisocholic acid; 7-Epicholic acid [extracellular] <-> HCO3- [extracellular] + Ursocholic acid; 3alpha,7beta,12alpha-Trihydroxy-5beta-cholan-24-oic acid; 3alpha,7beta,12alpha-Trihydroxy-5beta-cholanic acid; 7beta-Hydroxyisocholic acid; 7-Epicholic acid [cytosol] | several | - | SLC51A | 25210150, 26579438
Ursodeoxycholic acid 3-sulfate transport via bicarbonate countertransport | HCO3- [cytosol] + Ursodeoxycholic acid 3-sulfate [extracellular] <-> HCO3- [extracellular] + Ursodeoxycholic acid 3-sulfate [cytosol] | several | - | SLCO1B3 | 19131563
Ursodeoxycholic acid transport via bicarbonate countertransport | HCO3- [cytosol] + ursodeoxycholate [extracellular] <-> HCO3- [extracellular] + ursodeoxycholate [cytosol] | several | - | SLC51A | 25210150, 26579438
Transport of Bile Acid, Ursodeoxycholate, Active Transport | ATP [cytosol] + H2O [cytosol] + ursodeoxycholate [cytosol] -> ADP [cytosol] + H+ [cytosol] + Pi [cytosol] + ursodeoxycholate [extracellular] | several | - | ABCC4 | 19498215
Ursodeoxycholic acid 3-sulfate ABC bile acid transporter | ATP [cytosol] + H2O [cytosol] + Ursodeoxycholic acid 3-sulfate [cytosol] -> ADP [cytosol] + H+ [cytosol] + Pi [cytosol] + Ursodeoxycholic acid 3-sulfate [extracellular] | several | - | ABCG2 or ABCC4 | 19131563, 25210150
Ursocholic acid ABC bile acid transporter | ATP [cytosol] + H2O [cytosol] + Ursocholic acid; 3alpha,7beta,12alpha-Trihydroxy-5beta-cholan-24-oic acid; 3alpha,7beta,12alpha-Trihydroxy-5beta-cholanic acid; 7beta-Hydroxyisocholic acid; 7-Epicholic acid [cytosol] -> ADP [cytosol] + H+ [cytosol] + Pi [cytosol] + Ursocholic acid; 3alpha,7beta,12alpha-Trihydroxy-5beta-cholan-24-oic acid; 3alpha,7beta,12alpha-Trihydroxy-5beta-cholanic acid; 7beta-Hydroxyisocholic acid; 7-Epicholic acid [extracellular] | several | - | ABCC4 | 25210150, 26579438, 23506869
Tauroursodeoxycholic acid 3-sulfate ABC bile acid transporter | ATP [cytosol] + H2O [cytosol] + Tauroursodeoxycholic acid 3-sulfate [cytosol] -> ADP [cytosol] + H+ [cytosol] + Pi [cytosol] + Tauroursodeoxycholic acid 3-sulfate [extracellular] | several | - | ABCG2 or ABCC4 | 19131563, 25210150
Taurodeoxycholic acid 3-sulfate ABC bile acid transporter | ATP [cytosol] + H2O [cytosol] + Taurodeoxycholic acid 3-sulfate [cytosol] -> ADP [cytosol] + H+ [cytosol] + Pi [cytosol] + Taurodeoxycholic acid 3-sulfate [extracellular] | several | - | ABCG2 or ABCC4 | 19131563, 25210150

Subsystem: Transport reactions